Homologous recombination - Streptococcus pneumoniae SPN994039 (serotype 3)
KEGG pathway spno03440
Organism: Streptococcus pneumoniae SPN994039 (serotype 3) (Prokaryotes > Bacteria > Bacilli > Streptococcus)
The steps and any description are KEGG's general ones. This genome's genes are matched to them by orthology.
Class: Genetic Information Processing > Replication and repair

Genes
- SPN994039_05500: putative phosphoesterase [K07462; EC 3.1.-.-]
- ssb (SPN994039_13400): single strand binding protein (SSB) [K03111]
- SPN994039_16750: putative single stranded DNA-binding protein [K03111]
- recF (SPN994039_19620): DNA replication and repair protein RecF [K03629]
- recO (SPN994039_00810): DNA repair protein RecO [K03584]
- recR (SPN994039_14560): recombination protein RecR [K06187]
- recA (SPN994039_17020): RecA recombinase (recombinase A) [K03553]
- polA (SPN994039_00770): DNA polymerase I [K02335; EC 2.7.7.7]
- ruvA (SPN994039_02040): Holliday junction DNA helicase RuvA [K03550]
- ruvB (SPN994039_02740): Holliday junction DNA helicase, subunit [K03551; EC 5.6.2.4]
- recG (SPN994039_14780): ATP-dependent DNA helicase [K03655; EC 5.6.2.4]
- SPN994039_03840: conserved hypothetical protein [K03581; EC 3.1.11.5]
- dnaE (SPN994039_07930): DNA polymerase III alpha subunit [K02337; EC 2.7.7.7]
- polC (SPN994039_02870): DNA polymerase III PolC-type [K03763; EC 2.7.7.7]
- dnaN (SPN994039_00020): DNA polymerase III, beta chain [K02338; EC 2.7.7.7]
- dnaH (SPN994039_07660): DNA polymerase III subunit gamma/tau [K02343; EC 2.7.7.7]
- SPN994039_06830: putative DNA polymerase III delta subunit [K02340; EC 2.7.7.7]
- holB (SPN994039_08280): putative DNA polymerase III, delta' subunit [K02341; EC 2.7.7.7]
- SPN994039_00190: Exonuclease [K02342; EC 2.7.7.7]
- SPN994039_08840: putative exonuclease [K02342; EC 2.7.7.7]
- priA (SPN994039_15150): putative primosomal protein N' [K04066; EC 5.6.2.4]
